Aromatic Compounds Degradation, B Ketoadipate pathway in an organism or community that the file does not name
Subsystem of lane122s000540_bin.1.p (franciscozorrilla/soil_auxo), a genome-scale metabolic model of an organism or community that the file does not name. It holds 7 reactions and 10 genes.
The model file names no subsystems; reactions are grouped by the subsystem or pathway that their identifiers have in BiGG, VMH, KEGG or MetaCyc, so a group may be only a fragment of its pathway.

1. Benzoate 1,2-dioxygenase (BZ12DOX), EC 1.14.12.10
   Benzoate + H+ + NADH + O2 => Cis-1,2-Dihydroxycyclohexa-3,5-diene-1-carboxylate + NAD+  (cytosol)
   Genes: NODE_58_length_43876_cov_17_129889_7 and NODE_58_length_43876_cov_17_129889_8 and NODE_58_length_43876_cov_17_129889_9
   Rhea 12633, 12634; KEGG R05621; MetaNetX MNXR96359

2. 1,2-dihydrodihydroxybenzoate dehydrogenase (BZDIOLDH), EC 1.3.1.25
   Cis-1,2-Dihydroxycyclohexa-3,5-diene-1-carboxylate + NAD+ => Catechol + CO2 + NADH  (cytosol)
   Genes: NODE_58_length_43876_cov_17_129889_6
   Rhea 11560, 11561; KEGG R00813; MetaNetX MNXR96366

3. Catechol 1,2-dioxygenase; (CATDOX), EC 1.13.11.1
   Catechol + O2 => Cis,cis-Muconate + 2 H+  (cytosol)
   Genes: NODE_57_length_43921_cov_15_859365_30
   Rhea 23852, 23853; KEGG R00817; MetaNetX MNXR96458

4. Muconate cycloisomerase (MUCCYCI), EC 5.5.1.1
   Cis,cis-Muconate + H+ <=> Mucolactone  (cytosol)
   Genes: NODE_13_length_138185_cov_16_919143_47
   Rhea 10640, 10641; KEGG R03959; MetaNetX MNXR101764

5. Mucolactone isomerase (MUCLI), EC 5.3.3.4
   Mucolactone <=> 5-Oxo-4,5-dihydrofuran-2-acetate  (cytosol)
   Genes: NODE_57_length_43921_cov_15_859365_29
   Rhea 31123, 31124; KEGG R04260; MetaNetX MNXR101766

6. 3-oxoadipate enol-lactone hydrolase (OXOAEL), EC 3.1.1.24
   5-Oxo-4,5-dihydrofuran-2-acetate + H2O => 3-Oxoadipate + H+  (cytosol)
   Genes: NODE_2_length_257343_cov_15_706751_115
   Rhea 10184, 10185; KEGG R02991; MetaNetX MNXR102247

7. 3-oxoadipate CoA-transferase (3OADPCOAT), EC 2.8.3.6
   3-Oxoadipate + Succinyl-CoA => 3-Oxoadipyl-CoA + Succinate  (cytosol)
   Genes: NODE_2_length_257343_cov_15_706751_111 and NODE_2_length_257343_cov_15_706751_112
   Rhea 12048, 12049; KEGG R02990; MetaNetX MNXR94940